Organism: Bos taurus
Category: Metabolite Pathway / Metabolic
Propagated by homology from SMP0016338

## Reactions among these elements
1. Dihydroxyacetone phosphate + NADH => Glycerol 3-phosphate + NAD; catalysed by Glycerol-3-phosphate dehydrogenase [NAD(+)], cytoplasmic (GPD1)
2. Tetradecanoyl-CoA  + Glycerol 3-phosphate => Coenzyme A + LysoPA(14:0/0:0); catalysed by Glycerol-3-phosphate acyltransferase (GNPAT), glycerol-3-phosphate acyltransferase
3. LysoPA(14:0/0:0) + Docosanoyl-CoA => Coenzyme A + PA(14:0/22:0); catalysed by 1-Acyl-sn-glycerol-3-phosphate acyltransferase (AGPAT1)
4. PA(14:0/22:0) + Water => DG(14:0/22:0/0:0) + Phosphate; catalysed by Phosphatidate phosphatase
5. DG(14:0/22:0/0:0) + cis-Vaccenoyl-CoA => TG(14:0/22:0/18:1(11Z)) + Coenzyme A; catalysed by Diacylglycerol O-acyltransferase

## Proteins
Glycerol-3-phosphate dehydrogenase [NAD(+)], cytoplasmic (GPD1, Q5EA88)

## Metabolites
cis-Vaccenoyl-CoA; Coenzyme A; DG(14:0/22:0/0:0); Dihydroxyacetone phosphate; Docosanoyl-CoA; Glycerol 3-phosphate; Hydrogen Ion; LysoPA(14:0/0:0); NAD; NADH; PA(14:0/22:0); Phosphate; Tetradecanoyl-CoA ; TG(14:0/22:0/18:1(11Z)); Water

## Summary
A triglyceride (TG, triacylglycerol, TAG, or triacylglyceride) is an ester derived from glycerol and three fatty acids. Triglycerides are the main constituents of body fat in humans and other animals, as well as vegetable fat. They are also present in the blood to enable the bidirectional transference of adipose fat and blood glucose from the liver, and are a major component of human skin oils. (Wikipedia) De novo biosynthesis of triglycerides is also known as the phosphatidic acid pathway, and it is mainly associated with the liver and adipose tissue. All membrane-localized enzymes are coloured dark green in the image. First, dihydroxyacetone phosphate (or glycerone phosphate) from glycolysis is used by the cytosolic enzyme glycerol-3-phosphate dehydrogenase [NAD(+)] to synthesize sn-glycerol 3-phosphate. Second, the mitochondrial outer membrane enzyme glycerol-3-phosphate acyltransferase esterifies an acyl-group to the sn-1 position of sn-glycerol 3-phosphate to form 1-acyl-sn-glycerol 3-phosphate (lysophosphatidic acid or LPA). The next three steps are localized to the endoplasmic reticulum membrane. The enzyme 1-acyl-sn-glycerol-3-phosphate acyltransferase converts LPA into phosphatidic acid (1,2-diacyl-sn-glycerol 3-phosphate) by esterifying an acyl-group to the sn-2 position of the glycerol backbone. Next, magnesium-dependent phosphatidate phosphatase catalyzes the conversion of phosphatidic acid into diacylglycerol. Last, the enzyme diacylglycerol O-acyltransferase synthesizes triacylglycerol from diacylglycerol and a fatty acyl-CoA.

## References
PMID 16305752, PMID 16276094, PMID 11860120, PMID 19393038, PMID 11827942, PMID 12077321

Pathway: De Novo Triacylglycerol Biosynthesis TG(14:0/22:0/18:1(11Z)) (SMP0151096)